Xylene degradation in Ralstonia metallidurans (strain CH34 / ATCC 43123 / DSM 2839)
Subsystem of Path2Models BMID000000140463, a genome-scale metabolic model of Ralstonia metallidurans (strain CH34 / ATCC 43123 / DSM 2839). It holds 19 reactions and 27 genes.
The model assigns no subsystems; reactions are grouped by the KEGG pathway of their KEGG reaction, so a group may be only a fragment of its pathway. Arrows are two-way because the pipeline did not curate directions.

reaction | equation | compartment | EC | gene rule | PMID
MNXR3976_i: R02601 | H2O + 2-Hydroxy-2,4-pentadienoate <-> 4-hydroxy-2-oxopentanoate | intracellular | 4.2.1.-, 4.2.1.80 | Rmet_1321 or Rmet_5207 or MetaCyc_GJ5G_5702_MONOMER or MetaCyc_GJ5G_287_MONOMER or MetaCyc_GJ5G_1382_MONOMER or MetaCyc_GJ5G_83_MONOMER | -
MNXR2997_i: 4-hydroxy-2-oxopentanoate pyruvate-lyase (acetaldehyde-forming) | pyruvate + acetaldehyde <-> 4-hydroxy-2-oxopentanoate | intracellular | 4.1.3.39 | Rmet_1319 or Rmet_5209 or MetaCyc_GJ5G_1380_MONOMER | -
MNXR54912_i: 3-Methylcatechol:oxygen 2,3-oxidoreductase(decyclizing) | H(+) + 2-Hydroxy-6-keto-2,4-heptadienoate <-> 3-methylcatechol + dioxygen | intracellular | 1.13.11.-, 1.13.11.2 | Rmet_1324 or MetaCyc_GJ5G_1385_MONOMER | -
MNXR1532_i: 1,2-Dihydroxy-6-methylcyclohexa-3,5-dienecarboxylate:NAD+ oxidoreductase (decarboxylating) | 1,6-dihydroxy-2-methylcyclohexa-2,4-diene-1-carboxylate + NAD(+) <-> NADH(2-) + 3-methylcatechol + CO(2) | intracellular | 1.3.1.68 | Rmet_4885 | -
MNXR55216_i: 1,6-dihydroxy-5-methylcyclohexa-2,4-dienecarboxylate:NAD+ oxidoreductase (decarboxylating) | H(+) + NAD(+) + 1,2-Dihydroxy-3-methylcyclohexa-3,5-dienecarboxylate <-> H(+) + NADH(2-) + 3-methylcatechol + CO(2) | intracellular | 1.3.1.- | Rmet_4885 | -
MNXR55217_i: cis-1,2-Dihydroxy-4-methylcyclohexa-3,5-diene-1-carboxylate:NAD+ oxidoreductase (decarboxylating) | H(+) + NADH(2-) + CO(2) + 4-methylcatechol <-> H(+) + cis-1,2-dihydroxy-4-methylcyclohexa-3,5-diene-1-carboxylate + NAD(+) | intracellular | 1.3.1.67 | Rmet_4885 | -
MNXR55868_i: R05290 | H(+) + NADH(2-) + p-toluate + dioxygen <-> cis-1,2-dihydroxy-4-methylcyclohexa-3,5-diene-1-carboxylate + NAD(+) | intracellular | 1.14.12.-, 1.14.12.10 | Rmet_4882 or Rmet_4883 or Rmet_4884 | -
MNXR59820_i: R05291 | H(+) + p-toluate + dioxygen + NADPH <-> cis-1,2-dihydroxy-4-methylcyclohexa-3,5-diene-1-carboxylate + NADP(+) | intracellular | 1.14.12.- | Rmet_4882 or Rmet_4883 or Rmet_4884 | -
MNXR56608_i: cis-1,2-Dihydroxy-4-methylcyclohexa-3,5-diene-1-carboxylate:NADP+ oxidoreductase (decarboxylating) | CO(2) + NADPH + 4-methylcatechol <-> cis-1,2-dihydroxy-4-methylcyclohexa-3,5-diene-1-carboxylate + NADP(+) | intracellular | 1.3.1.67 | Rmet_4885 | -
MNXR353_i: acetaldehyde:NAD+ oxidoreductase (CoA-acetylating) | H(+) + NADH(2-) + acetyl-CoA(4-) <-> CoA + acetaldehyde + NAD(+) | intracellular | 1.2.1.10 | Rmet_1320 or Rmet_5208 or MetaCyc_GJ5G_5703_MONOMER or MetaCyc_GJ5G_1381_MONOMER | -
MNXR16097_i: R05428 | H(+) + NADH(2-) + dioxygen + o-toluate <-> 1,6-dihydroxy-2-methylcyclohexa-2,4-diene-1-carboxylate + NAD(+) | intracellular | 1.14.12.- | Rmet_4882 or Rmet_4883 or Rmet_4884 | -
MNXR31928_i: R05665 | H(+) + NADH(2-) + dioxygen + m-toluate <-> NAD(+) + 1,2-Dihydroxy-3-methylcyclohexa-3,5-dienecarboxylate | intracellular | 1.14.12.-, 1.14.12.10 | Rmet_4882 or Rmet_4883 or Rmet_4884 | -
MNXR55633_i: 2-hydroxy-5-methyl-cis,cis-muconic semialdehyde:NAD+ 6-oxidoreductase | H2O + 2-Hydroxy-5-methyl-cis,cis-muconic semialdehyde + NAD(+) <-> H(+) + H(+) + NADH(2-) + 2-Hydroxy-5-methyl-cis,cis-muconate | intracellular | 1.2.1.32 | Rmet_1322 or Rmet_5206 | -
MNXR30526_i: 2-Hydroxy-5-methyl-cis,cis-muconate 2-Oxo-5-methyl-cis-muconate isomerase | 2-Hydroxy-5-methyl-cis,cis-muconate <-> 5-methyl-2-oxo-3-hexene-1,6-dioate | intracellular | 5.3.2.- | Rmet_0808 or Rmet_1317 or Rmet_3080 | -
MNXR54922_i: 2-Oxo-5-methyl-cis-muconate carboxy-lyase | H(+) + 5-methyl-2-oxo-3-hexene-1,6-dioate <-> CO(2) + 2-Hydroxy-cis-hex-2,4-dienoate | intracellular | 4.1.1.77 | Rmet_1318 or Rmet_5210 | -
MNXR55635_i: 2-Hydroxy-5-methyl-cis,cis-muconic semialdehyde formylhydrolase | H2O + 2-Hydroxy-5-methyl-cis,cis-muconic semialdehyde <-> H(+) + 2-Hydroxy-cis-hex-2,4-dienoate + formate | intracellular | 3.7.1.9 | Rmet_1306 | -
MNXR55808_i: R05297 | 2-Hydroxy-cis-hex-2,4-dienoate + H2O <-> 4-hydroxy-2-oxohexanoate | intracellular | 4.2.1.132, 4.2.1.80 | Rmet_1321 or Rmet_5207 or MetaCyc_GJ5G_1382_MONOMER | -
MNXR2998_i: R05298 | pyruvate + propanal <-> 4-hydroxy-2-oxohexanoate | intracellular | 4.1.3.-, 4.1.3.39 | Rmet_1319 or Rmet_5209 or MetaCyc_GJ5G_1380_MONOMER | -
MNXR54920_i: 4-Methylcatechol:oxygen 2,3-oxidoreductase(decyclizing) | H(+) + 2-Hydroxy-5-methyl-cis,cis-muconic semialdehyde <-> dioxygen + 4-methylcatechol | intracellular | 1.13.11.2 | Rmet_1324 or MetaCyc_GJ5G_1385_MONOMER | -